One subsystem of Pseudomonas putida KT2440 (matthiaskoenig/cy3sbml), a genome-scale metabolic model of Pseudomonas putida KT2440: 9 reactions and 45 genes.

1. ATP synthase (four protons for one ATP) (periplasm), EC 3.6.3.14
   ADP [cytosol] + 4 H+ [periplasm] + Phosphate [cytosol] <=> ATP [cytosol] + H2O [cytosol] + 3 H+ [cytosol]
   Genes: PP_5416 and PP_5417 and PP_5413 and PP_5418 and PP_5415 and PP_5419 and PP_5412 and PP_5414

2. Cytochrome oxidase bd (ubiquinol-8: 2 protons) (periplasm)
   2 H+ [cytosol] + 0.5 O2 [cytosol] + Ubiquinol-8 [cytosol] => H2O [cytosol] + 2 H+ [periplasm] + Ubiquinone-8 [cytosol]
   Genes: PP_4651 and PP_4650

3. Cytochrome oxidase bo3 (ubiquinol-8: 4 protons) (periplasm)
   4 H+ [cytosol] + 0.5 O2 [cytosol] + Ubiquinol-8 [cytosol] => H2O [cytosol] + 4 H+ [periplasm] + Ubiquinone-8 [cytosol]
   Genes: PP_0812 and PP_0814 and PP_0815 and PP_0813

4. NADH dehydrogenase (ubiquinone-8 & 3 protons) (periplasm), EC 1.6.5.3
   4 H+ [cytosol] + NADH [cytosol] + Ubiquinone-8 [cytosol] => 3 H+ [periplasm] + NAD+ [cytosol] + Ubiquinol-8 [cytosol]
   Genes: PP_4124 and PP_4121 and PP_4128 and PP_4130 and PP_4122 and PP_4120 and PP_4131 and PP_4126 and PP_4123 and PP_4119 and PP_4125 and PP_4127 and PP_4129

5. NADH dehydrogenase (ubiquinone-8 )
   H+ + NADH + Ubiquinone-8 => NAD+ + Ubiquinol-8  (cytosol)
   Genes: PP_0626

6. Inorganic diphosphatase, EC 3.6.1.1
   H2O + Diphosphate => H+ + 2 Phosphate  (cytosol)
   Genes: PP_0538

7. Polyphosphate kinase
   ATP + Diphosphate <=> ADP + Inorganic triphosphate  (cytosol)
   Genes: PP_5217

8. CYO1 KT
   2 Ferricytochrome c [cytosol] + 2 H+ [cytosol] + Ubiquinol-8 [cytosol] => 2 Ferrocytochrome c [cytosol] + 2 H+ [periplasm] + Ubiquinone-8 [cytosol]
   Genes: PP_1319 and PP_1317 and PP_1318

9. CYO1b
   2 Ferrocytochrome c + 0.5 O2 => 2 Ferricytochrome c + H2O  (cytosol)
   Genes: (PP_0104 and PP_0105 and PP_0106 and PP_0103) or (PP_4256 and PP_4255 and PP_4257 and PP_4258) or (PP_4250 and PP_4252 and PP_4253 and PP_4251)

Genes: PP_5416, PP_5417, PP_5413, PP_5418, PP_5415, PP_5419, PP_5412, PP_5414, PP_1319, PP_1317, PP_1318, PP_0104, PP_0105, PP_0106, PP_0103, PP_4256, PP_4255, PP_4257, PP_4258, PP_4250, PP_4252, PP_4253, PP_4251, PP_4651, PP_4650, PP_0812, PP_0814, PP_0815, PP_0813, PP_4124, PP_4121, PP_4128, PP_4130, PP_4122, PP_4120, PP_4131, PP_4126, PP_4123, PP_4119, PP_4125, PP_4127, PP_4129, PP_0626, PP_0538, PP_5217

Subsystem: Oxidative Phosphorylation